One subsystem of Generated from BioCyc Pathway/Genome Database (bernardnguyen/RetSynth), a genome-scale metabolic model of an organism or community that the file does not name: 6 reactions and 9 genes.

- ceramide C (C24) + dipalmitoyl-L-1-phosphatidyl-inositol -> inositol phosphoceramide C (C24) + 1,2-dipalmitoylglycerol in the CCO-CYTOSOL. RXN3O-581-CPD-8458/CPD66-45//CPD-16380/CPD66-34.38. (EC 2.7.1.-), encoded by YDR367W and YKL004W.
- inositol phosphoceramide C (C24) + GDP-alpha-D-mannose -> mannosylinositol phosphorylceramide C (C24) + GDP + H+ in the CCO-CYTOSOL. RXN3O-663-CPD-16380/GDP-MANNOSE//CPD-16393/GDP/PROTON.44. (EC 2.4.1.-), encoded by (YBR161W and YPL057C) or (YBR036C and YPL057C).
- a mannosyl-inositol-phospho-alpha hydroxyphytoceramide + an L-1-phosphatidyl-inositol -> a mannosyl-diphosphoinositol-alpha hydroxyphytoceramide + a 1,2-diacyl-sn-glycerol in the CCO-CYTOSOL. RXN3O-680 (EC 2.7.1.-), encoded by YDR072C.
- phytosphingosine + cerotoyl-CoA -> ceramide B (C26) + CoA + H+ in the CCO-CYTOSOL. RXN3O-328-PHYTOSPINGOSINE/CPD1G-277//CPD-16357/CO-A/PROTON.49. (EC 2.3.1.24), encoded by YMR298W and YHL003C and YKL008C.
- phytosphingosine + lignoceroyl-CoA -> ceramide B (C24) + CoA + H+ in the CCO-CYTOSOL. RXN3O-328-PHYTOSPINGOSINE/CPD-10280//CPD-16355/CO-A/PROTON.49. (EC 2.3.1.24), encoded by YMR298W and YHL003C and YKL008C.
- inositol phosphoceramide C (C26) + GDP-alpha-D-mannose -> mannosylinositol phosphorylceramide C (C26) + GDP + H+ in the CCO-CYTOSOL. RXN3O-663-CPD-16381/GDP-MANNOSE//CPD-16394/GDP/PROTON.44. (EC 2.4.1.-), encoded by (YBR161W and YPL057C) or (YBR036C and YPL057C).

Genes: YDR367W, YKL004W, YDR072C, YMR298W, YHL003C, YKL008C, YBR161W, YPL057C, YBR036C

Subsystem: sphingolipid biosynthesis (yeast)